Lactobacillus salivarius strain L28 (Tjmoutinho/Lactobacillus): One carbon pool by folate
Organism: Ligilactobacillus salivarius
10 reactions and 6 genes.
The model file names no subsystems; reactions are grouped by the subsystem or pathway that their identifiers have in BiGG, VMH, KEGG or MetaCyc, so a group may be only a fragment of its pathway.

1. 5,10-methylenetetrahydrofolate:NADP+ oxidoreductase (rxn00907_c), EC 1.5.1.5
   NADP + 5-10-Methylenetetrahydrofolate ⇌ NADPH + 5-10-Methenyltetrahydrofolate  (cytosol)
   Genes: 1624__SBML_DOTRSBML_DOT__peg_._1767 and 1624__SBML_DOTRSBML_DOT__peg_._1767

2. 5,10-Methenyltetrahydrofolate 5-hydrolase(decyclizing) (rxn01211_c), EC 3.5.4.9
   H2O + 5-10-Methenyltetrahydrofolate ⇌ H+ + 10-Formyltetrahydrofolate  (cytosol)
   Genes: 1624__SBML_DOTRSBML_DOT__peg_._1493 or (1624__SBML_DOTRSBML_DOT__peg_._1767 and 1624__SBML_DOTRSBML_DOT__peg_._1767)

3. Formate:tetrahydrofolate ligase (ADP-forming) (rxn00690_c), EC 6.3.4.3
   ATP + Formate + Tetrahydrofolate ⇌ ADP + Phosphate + 10-Formyltetrahydrofolate  (cytosol)
   Genes: 1624__SBML_DOTRSBML_DOT__peg_._1493

4. rxn03005 (rxn03005_c), EC 2.1.2.2
   2 H+ + Tetrahydrofolate + N-Formyl-GAR ⇌ H2O + 5-10-Methenyltetrahydrofolate + GAR  (cytosol)
   Genes: 1624__SBML_DOTRSBML_DOT__peg_._882

5. S-Aminomethyldihydrolipoylprotein:(6S)-tetrahydrofolate aminomethyltransferase (ammonia-forming) (rxn01652_c), EC 2.1.2.10
   H2O + 5-10-Methenyltetrahydrofolate ⇌ H+ + 5-Formyltetrahydrofolate  (cytosol)
   Genes: 1624__SBML_DOTRSBML_DOT__peg_._882

6. 5-Formyltetrahydrofolate:L-glutamate N-formiminotransferase (rxn02283_c), EC 2.1.2.5
   L-Glutamate + 5-Formyltetrahydrofolate ⇌ H+ + Tetrahydrofolate + N-Formyl-L-glutamate  (cytosol)
   Genes: 1624__SBML_DOTRSBML_DOT__peg_._828

7. 5,6,7,8-Tetrahydrofolate:NADP+ oxidoreductase (rxn00686_c), EC 1.5.1.3
   NADP + Tetrahydrofolate ⇌ NADPH + H+ + Dihydrofolate  (cytosol)
   Genes: 1624__SBML_DOTRSBML_DOT__peg_._375

8. Dihydrofolate:NADP+ oxidoreductase (rxn01602_c), EC 1.5.1.3
   NADP + Dihydrofolate ⇌ NADPH + H+ + Folate  (cytosol)
   Genes: 1624__SBML_DOTRSBML_DOT__peg_._375

9. 5-Formyltetrahydrofolate cyclo-ligase (ADP-forming) (rxn01653_c), EC 6.3.3.2
   ATP + 5-Formyltetrahydrofolate → ADP + Phosphate + 5-10-Methenyltetrahydrofolate  (cytosol)
   Genes: 1624__SBML_DOTRSBML_DOT__peg_._184

10. 5-methyltetrahydrofolate:NADP+ oxidoreductase (rxn00910_c), EC 1.5.1.20
   NADPH + H+ + 5-10-Methylenetetrahydrofolate → NADP + 5-Methyltetrahydrofolate  (cytosol)